bin2.fa_assembly.RAST.mdl (vicru93/Community-scale-metabolic-modelling-in-AD): Glycine, serine and threonine metabolism
Organism: an organism or community that the file does not name
19 reactions and 50 genes.
The model file names no subsystems; reactions are grouped by the subsystem or pathway that their identifiers have in BiGG, VMH, KEGG or MetaCyc, so a group may be only a fragment of its pathway.

- ATP + L-Aspartate <=> ADP + 4-Phospho-L-aspartate in the cytosol. ATP:L-aspartate 4-phosphotransferase (EC 2.7.2.4), encoded by bin2.fa_assembly.RAST.CDS.1306 and bin2.fa_assembly.RAST.CDS.1306_mRNA and bin2.fa_assembly.RAST.CDS.592_mRNA and bin2.fa_assembly.RAST.CDS.592.
- NADPH + H+ + 4-Phospho-L-aspartate => NADP + Phosphate + L-Aspartate4-semialdehyde in the cytosol. L-Aspartate-4-semialdehyde:NADP+ oxidoreductase (phosphorylating) (EC 1.2.1.11), encoded by bin2.fa_assembly.RAST.CDS.591_mRNA and bin2.fa_assembly.RAST.CDS.591.
- NAD + L-Homoserine <=> NADH + H+ + L-Aspartate4-semialdehyde in the cytosol. L-Homoserine:NAD+ oxidoreductase (EC 1.1.1.3), encoded by bin2.fa_assembly.RAST.CDS.1308_mRNA and bin2.fa_assembly.RAST.CDS.1308.
- NADP + L-Homoserine <=> NADPH + H+ + L-Aspartate4-semialdehyde in the cytosol. L-Homoserine:NADP+ oxidoreductase (EC 1.1.1.3), encoded by bin2.fa_assembly.RAST.CDS.1308_mRNA and bin2.fa_assembly.RAST.CDS.1308.
- ATP + Glycerate => ADP + H+ + 3-Phosphoglycerate in the cytosol. ATP:(R)-glycerate 3-phosphotransferase (EC 2.7.1.31), encoded by bin2.fa_assembly.RAST.CDS.160_mRNA and bin2.fa_assembly.RAST.CDS.160.
- NAD + 3-Phosphoglycerate <=> NADH + H+ + 3-Phosphonooxypyruvate in the cytosol. 3-Phospho-D-glycerate:NAD+ 2-oxidoreductase (EC 1.1.1.95), encoded by bin2.fa_assembly.RAST.CDS.2143_mRNA and bin2.fa_assembly.RAST.CDS.2143 and bin2.fa_assembly.RAST.CDS.2470_mRNA and bin2.fa_assembly.RAST.CDS.2470.
- ATP + L-Homoserine => ADP + H+ + O-Phospho-L-homoserine in the cytosol. ATP:L-homoserine O-phosphotransferase (EC 2.7.1.39), encoded by bin2.fa_assembly.RAST.CDS.1307_mRNA and bin2.fa_assembly.RAST.CDS.1307.
- H2O + O-Phospho-L-homoserine => Phosphate + L-Threonine in the cytosol. O-phospho-L-homoserine phosphate-lyase (adding water;L-threonine-forming) (EC 4.2.3.1, 4.2.99.2), encoded by bin2.fa_assembly.RAST.CDS.1299 and bin2.fa_assembly.RAST.CDS.1299_mRNA.
- L-Threonine <=> Glycine + Acetaldehyde in the cytosol. L-threonine acetaldehyde-lyase (glycine-forming) (EC 4.1.2.5), encoded by bin2.fa_assembly.RAST.CDS.1455_mRNA and bin2.fa_assembly.RAST.CDS.1455.
- H2O + Glycine + 5-10-Methylenetetrahydrofolate <=> L-Serine + Tetrahydrofolate in the cytosol. 5,10-Methylenetetrahydrofolate:glycine hydroxymethyltransferase (EC 2.1.2.1), encoded by bin2.fa_assembly.RAST.CDS.2380_mRNA and bin2.fa_assembly.RAST.CDS.2380.
- L-Serine => NH3 + Pyruvate in the cytosol. L-serine ammonia-lyase (EC 4.3.1.19, 4.3.1.17), encoded by bin2.fa_assembly.RAST.CDS.1469 and bin2.fa_assembly.RAST.CDS.1470 and bin2.fa_assembly.RAST.CDS.1469_mRNA and bin2.fa_assembly.RAST.CDS.1470_mRNA.
- Glyoxalate + L-Serine <=> Glycine + Hydroxypyruvate in the cytosol. L-Serine:glyoxylate aminotransferase (EC 2.6.1.45), encoded by bin2.fa_assembly.RAST.CDS.2469_mRNA and bin2.fa_assembly.RAST.CDS.2469.
- Glycine + H+ + Lipoylprotein => CO2 + S-Aminomethyldihydrolipoylprotein in the cytosol. glycine:lipoylprotein oxidoreductase (decarboxylating and acceptor-aminomethylating) (EC 1.4.4.2), encoded by (bin2.fa_assembly.RAST.CDS.683_mRNA and bin2.fa_assembly.RAST.CDS.2110 and bin2.fa_assembly.RAST.CDS.2159 and bin2.fa_assembly.RAST.CDS.683 and bin2.fa_assembly.RAST.CDS.2159_mRNA and bin2.fa_assembly.RAST.CDS.2110_mRNA) or (bin2.fa_assembly.RAST.CDS.2158_mRNA and bin2.fa_assembly.RAST.CDS.684 and bin2.fa_assembly.RAST.CDS.684_mRNA and bin2.fa_assembly.RAST.CDS.2109_mRNA and bin2.fa_assembly.RAST.CDS.2109 and bin2.fa_assembly.RAST.CDS.2158).
- Tetrahydrofolate + S-Aminomethyldihydrolipoylprotein => NH3 + 5-10-Methylenetetrahydrofolate + Dihydrolipolprotein in the cytosol. S-aminomethyldihydrolipoylprotein:(6S)-tetrahydrofolate aminomethyltransferase (ammonia-forming) (EC 2.1.2.10), encoded by bin2.fa_assembly.RAST.CDS.2107 and bin2.fa_assembly.RAST.CDS.2107_mRNA and bin2.fa_assembly.RAST.CDS.2108 and bin2.fa_assembly.RAST.CDS.2108_mRNA.
- NAD + Dihydrolipolprotein <=> NADH + H+ + Lipoylprotein in the cytosol. dihydrolipoylprotein:NAD+ oxidoreductase (EC 1.8.1.4), encoded by bin2.fa_assembly.RAST.CDS.2111 and bin2.fa_assembly.RAST.CDS.2111_mRNA.
- L-Allothreonine <=> Glycine + Acetaldehyde in the cytosol. L-Allothreonine acetaldehyde-lyase (EC 4.1.2.48, 4.1.2.49, 4.1.2.5), encoded by bin2.fa_assembly.RAST.CDS.1455_mRNA and bin2.fa_assembly.RAST.CDS.1455.
- Glycine + H+ + Succinyl-CoA => CoA + CO2 + 5-Aminolevulinate in the cytosol. Succinyl-CoA:glycine C-succinyl-transferase(decarboxylating) (EC 2.3.1.37), no gene assigned.
- L-Threonine => NH3 + 2-Oxobutyrate in the cytosol. L-threonine ammonia-lyase (2-oxobutanoate-forming) (EC 4.3.1.19), no gene assigned.
- NAD + Choline <=> NADH + H+ + Betaine aldehyde in the cytosol. choline dehydrogenase (EC 1.1.1.1), encoded by bin2.fa_assembly.RAST.CDS.1854 and bin2.fa_assembly.RAST.CDS.1579 and bin2.fa_assembly.RAST.CDS.1854_mRNA and bin2.fa_assembly.RAST.CDS.1579_mRNA.

Genes: bin2.fa_assembly.RAST.CDS.1469, bin2.fa_assembly.RAST.CDS.1470, bin2.fa_assembly.RAST.CDS.1469_mRNA, bin2.fa_assembly.RAST.CDS.1470_mRNA, bin2.fa_assembly.RAST.CDS.2111, bin2.fa_assembly.RAST.CDS.2111_mRNA, bin2.fa_assembly.RAST.CDS.1306, bin2.fa_assembly.RAST.CDS.1306_mRNA, bin2.fa_assembly.RAST.CDS.592_mRNA, bin2.fa_assembly.RAST.CDS.592, bin2.fa_assembly.RAST.CDS.160_mRNA, bin2.fa_assembly.RAST.CDS.160, bin2.fa_assembly.RAST.CDS.2380_mRNA, bin2.fa_assembly.RAST.CDS.2380, bin2.fa_assembly.RAST.CDS.1308_mRNA, bin2.fa_assembly.RAST.CDS.1308, bin2.fa_assembly.RAST.CDS.591_mRNA, bin2.fa_assembly.RAST.CDS.591, bin2.fa_assembly.RAST.CDS.2469_mRNA, bin2.fa_assembly.RAST.CDS.2469, bin2.fa_assembly.RAST.CDS.1307_mRNA, bin2.fa_assembly.RAST.CDS.1307, bin2.fa_assembly.RAST.CDS.1299, bin2.fa_assembly.RAST.CDS.1299_mRNA, bin2.fa_assembly.RAST.CDS.683_mRNA, bin2.fa_assembly.RAST.CDS.2110, bin2.fa_assembly.RAST.CDS.2159, bin2.fa_assembly.RAST.CDS.683, bin2.fa_assembly.RAST.CDS.2159_mRNA, bin2.fa_assembly.RAST.CDS.2110_mRNA, bin2.fa_assembly.RAST.CDS.2158_mRNA, bin2.fa_assembly.RAST.CDS.684, bin2.fa_assembly.RAST.CDS.684_mRNA, bin2.fa_assembly.RAST.CDS.2109_mRNA, bin2.fa_assembly.RAST.CDS.2109, bin2.fa_assembly.RAST.CDS.2158, bin2.fa_assembly.RAST.CDS.2143_mRNA, bin2.fa_assembly.RAST.CDS.2143, bin2.fa_assembly.RAST.CDS.2470_mRNA, bin2.fa_assembly.RAST.CDS.2470, bin2.fa_assembly.RAST.CDS.2107, bin2.fa_assembly.RAST.CDS.2107_mRNA, bin2.fa_assembly.RAST.CDS.2108, bin2.fa_assembly.RAST.CDS.2108_mRNA, bin2.fa_assembly.RAST.CDS.1455_mRNA, bin2.fa_assembly.RAST.CDS.1455, bin2.fa_assembly.RAST.CDS.1854, bin2.fa_assembly.RAST.CDS.1579, bin2.fa_assembly.RAST.CDS.1854_mRNA, bin2.fa_assembly.RAST.CDS.1579_mRNA